Cecum.out.p_ctg.gfa.seq.fa.len.circular.fa.085 (ParkinsonLab/ChickenGIT_modeling): sucrose degradation II (sucrose synthase)
Organism: an organism or community that the file does not name
10 reactions and 3 genes.

- UTP + Glucose-1-phosphate ⇌ PPi + UDP-glucose in the cytosol. UTP:alpha-D-glucose-1-phosphate uridylyltransferase (EC 2.7.7.64, 2.7.7.9), encoded by Cecum_out_p_ctg_gfa_seq_fa_len_circular__912421_911609.
- Glucose-1-phosphate ⇌ D-glucose-6-phosphate in the cytosol. alpha-D-Glucose 1-phosphate 1,6-phosphomutase (EC 5.4.2.2, 2.7.5.1), encoded by Cecum_out_p_ctg_gfa_seq_fa_len_circular__375177_373840.
- D-glucose-6-phosphate ⇌ D-fructose-6-phosphate in the cytosol. D-glucose-6-phosphate aldose-ketose-isomerase (EC 5.3.1.9), encoded by Cecum_out_p_ctg_gfa_seq_fa_len_circular__432316_431123.
- beta-D-Glucose 6-phosphate ⇌ D-fructose-6-phosphate in the cytosol. beta-D-Glucose 6-phosphate ketol-isomerase (EC 5.3.1.9), encoded by Cecum_out_p_ctg_gfa_seq_fa_len_circular__432316_431123.
- D-glucose-6-phosphate ⇌ beta-D-Glucose 6-phosphate in the cytosol. alpha-D-Glucose 6-phosphate ketol-isomerase (EC 5.3.1.9), encoded by Cecum_out_p_ctg_gfa_seq_fa_len_circular__432316_431123.
- Glucose-1-phosphate ⇌ beta-D-Glucose 6-phosphate in the cytosol. alpha-D-glucose 1,6-phosphomutase (EC 5.4.2.2, 2.7.5.1), encoded by Cecum_out_p_ctg_gfa_seq_fa_len_circular__375177_373840.
- Ribose 1-phosphate ⇌ ribose-5-phosphate in the cytosol. D-Ribose 1,5-phosphomutase (EC 5.4.2.2, 2.7.5.1), encoded by Cecum_out_p_ctg_gfa_seq_fa_len_circular__375177_373840.
- alpha-D-Hexose 1-phosphate ⇌ alpha-D-Hexose 6-phosphate in the cytosol. alpha-D-Hexose 1-phosphate 1,6-phosphomutase (EC 5.4.2.2, 2.7.5.1), encoded by Cecum_out_p_ctg_gfa_seq_fa_len_circular__375177_373840.
- Ribose 1-phosphate ⇌ alpha-D-Ribose 5-phosphate in the cytosol. D-Ribose 1,5-phosphomutase (EC 5.4.2.2, 2.7.5.1), encoded by Cecum_out_p_ctg_gfa_seq_fa_len_circular__375177_373840.
- 6-O-phosphonato-alpha-D-glucopyranose ⇌ 6-O-phosphonato-beta-D-fructofuranose in the cytosol. alpha-D-Glucose 6-phosphate ketol-isomerase (EC 5.3.1.9), encoded by Cecum_out_p_ctg_gfa_seq_fa_len_circular__432316_431123.

Genes: Cecum_out_p_ctg_gfa_seq_fa_len_circular__912421_911609, Cecum_out_p_ctg_gfa_seq_fa_len_circular__432316_431123, Cecum_out_p_ctg_gfa_seq_fa_len_circular__375177_373840